SRR9206002.asm1 (Gibbons-Lab/2021_microbiome_course_data): Alternate Carbon, Levulinate Metabolism
Organism: an organism or community that the file does not name
7 reactions and 1 gene.
The model file names no subsystems; reactions are grouped by the subsystem or pathway that their identifiers have in BiGG, VMH, KEGG or MetaCyc, so a group may be only a fragment of its pathway.

- 4 Oxopentanoate + ATP + CoA => 4 Oxopentanoyl CoA + AMP + Diphosphate in the cytosol. Levulinate CoA ligase, no gene assigned.
- 4 Oxopentanoyl CoA + H+ + NADH => 4 Hydroxypentanoyl CoA + NAD+ in the cytosol. 4 Oxopentanoyl CoA 4 dehydrogenase (NAD), encoded by k141_16_208.
- 4 Hydroxypentanoyl CoA + ATP => 4 Phosphooxypentanoyl CoA + ADP + H+ in the cytosol. 4 Hydroxypentanoyl CoA kinase, no gene assigned.
- 4 Phosphooxypentanoyl CoA => 3 Pentenoyl CoA + Phosphate in the cytosol. 4 (Phosphooxy pentanoyl CoA mutase, no gene assigned.
- 3 Pentenoyl CoA <=> 2 Pentenoyl CoA in the cytosol. 4 (Phosphooxy pentanoyl CoA mutase, no gene assigned.
- 2 Pentenoyl CoA + H2O => 3-Hydroxypentoyl-CoA in the cytosol. 4 (Phosphooxy pentanoyl CoA mutase, no gene assigned.
- 4 Oxopentanoyl CoA + H+ + NADPH => 4 Hydroxypentanoyl CoA + NADP+ in the cytosol. 4 Oxopentanoyl CoA 4 dehydrogenase (NADP), encoded by k141_16_208.